A KEGG organism pathway
Organism: Limnohabitans sp. MORI2 (Prokaryotes > Bacteria > Betaproteobacteria > Limnohabitans)
Projected from a reference pathway through KEGG orthologs, so not all of it need apply to this organism.
Only part of this genome's gene assignments is listed here.

## Genes
* rplJ (LMORI2_22860): large subunit ribosomal protein L10 [K02864]
* rplK (LMORI2_22880): large subunit ribosomal protein L11 [K02867]
* rplN (LMORI2_02080): large subunit ribosomal protein L14 [K02874]
* rplO (LMORI2_02170): large subunit ribosomal protein L15 [K02876]
* rplP (LMORI2_01520): large subunit ribosomal protein L16 [K02878]
* rplR (LMORI2_02140): large subunit ribosomal protein L18 [K02881]
* rplT (LMORI2_15480): large subunit ribosomal protein L20 [K02887]
* rplU (LMORI2_21270): large subunit ribosomal protein L21 [K02888]
* rplV (LMORI2_01500): large subunit ribosomal protein L22 [K02890]
* rplW (LMORI2_01470): large subunit ribosomal protein L23 [K02892]
* rplX (LMORI2_02090): large subunit ribosomal protein L24 [K02895]
* rplY (LMORI2_06590): large subunit ribosomal protein L25 [K02897]
* rpmA (LMORI2_21260): large subunit ribosomal protein L27 [K02899]
* rpmB (LMORI2_19930): large subunit ribosomal protein L28 [K02902]
* rpmC (LMORI2_01530): large subunit ribosomal protein L29 [K02904]
* rplC (LMORI2_01450): large subunit ribosomal protein L3 [K02906]
* rpmD (LMORI2_02160): large subunit ribosomal protein L30 [K02907]
* rpmE2 (LMORI2_14440): large subunit ribosomal protein L31 [K02909]
* rpmG (LMORI2_19940): large subunit ribosomal protein L33 [K02913]
* rpmI (LMORI2_15490): large subunit ribosomal protein L35 [K02916]
* rplE (LMORI2_02100): large subunit ribosomal protein L5 [K02931]
* rplF (LMORI2_02130): 50S ribosomal protein L6 [K02933]
* rplL (LMORI2_22850): large subunit ribosomal protein L7/L12 [K02935]
* rplI (LMORI2_15680): large subunit ribosomal protein L9 [K02939]
* rpsA (LMORI2_08100): small subunit ribosomal protein S1 [K02945]
* rpsK (LMORI2_02200): small subunit ribosomal protein S11 [K02948]
* rpsL (LMORI2_01400): small subunit ribosomal protein S12 [K02950]
* rpsM (LMORI2_02190): small subunit ribosomal protein S13 [K02952]
* rpsN (LMORI2_02110): small subunit ribosomal protein S14 [K02954]
* rpsP (LMORI2_07240): small subunit ribosomal protein S16 [K02959]
* rpsQ (LMORI2_01540): small subunit ribosomal protein S17 [K02961]
* rpsR (LMORI2_15690): small subunit ribosomal protein S18 [K02963]
* rpsS (LMORI2_01490): small subunit ribosomal protein S19 [K02965]
* rpsB (LMORI2_14710): small subunit ribosomal protein S2 [K02967]
* rpsU3 (LMORI2_17080): small subunit ribosomal protein S21 [K02970]
* rpsD (LMORI2_02210): small subunit ribosomal protein S4 [K02986]
* rpsE (LMORI2_02150): small subunit ribosomal protein S5 [K02988]
* rpsF (LMORI2_15700): small subunit ribosomal protein S6 [K02990]
* rpsG (LMORI2_01410): small subunit ribosomal protein S7 [K02992]
* rpsH (LMORI2_02120): small subunit ribosomal protein S8 [K02994]
* rpsI (LMORI2_22210): small subunit ribosomal protein S9 [K02996]

This pathway is Ribosome - Limnohabitans sp. MORI2.
KEGG pathway limm03010
Class: Genetic Information Processing > Translation
